One subsystem of CL_bin_8_pep (JianfengLiu1/Biohydrogen_GEMs_iMeta), a genome-scale metabolic model of an organism or community that the file does not name: 9 reactions and 10 genes.
The model file names no subsystems; reactions are grouped by the subsystem or pathway that their identifiers have in BiGG, VMH, KEGG or MetaCyc, so a group may be only a fragment of its pathway.

reaction | equation | compartment | EC | gene rule | PMID
3-sulfino-alanine transaminase (irreversible) | 3-Sulfino-L-alanine + 2-Oxoglutarate + H+ ⇌ 3-Sulfinopyruvate + L-Glutamate | cytosol | 2.6.1.1 | CL_bin_8_GM000052 | -
Alanyl aminopeptidase (cys-gly) | Cys Gly + H2O → L-Cysteine + Glycine | cytosol | 3.4.11.1, 3.4.11.2, 3.4.11.23, 3.4.13.-, 3.4.13.18 | CL_bin_8_GM001019 or CL_bin_8_GM001077 or (CL_bin_8_GM000519 and CL_bin_8_GM001077) | -
Cysteine Desulfhydrase | L-Cysteine + H2O → Hydrogen sulfide + Ammonium + Pyruvate | cytosol | 4.4.1.1, 4.4.1.28, 4.4.1.8 | CL_bin_8_GM000258 or CL_bin_8_GM000515 or CL_bin_8_GM000836 | -
Cysteine synthase | O-Acetyl-L-serine + Hydrogen sulfide → Acetate + L-Cysteine + H+ | cytosol | 2.5.1.47, 2.5.1.65 | CL_bin_8_GM000662 | -
Cysteine transaminase | 2-Oxoglutarate + L-Cysteine → L-Glutamate + Mercaptopyruvate | cytosol | 2.6.1.1, 2.6.1.3 | CL_bin_8_GM000052 or CL_bin_8_GM000394 | -
Cysteine synthase | O-Acetyl-L-serine + Hydrogen sulfide → Acetate + L-Cysteine + H+ | cytosol | 2.5.1.47, 2.5.1.65 | CL_bin_8_GM000662 | -
ASPA2 | 3-Sulfino-L-alanine + 2-Oxoglutarate + H+ → 3-Sulfinopyruvate + L-Glutamate | cytosol | - | CL_bin_8_GM000394 | -
Serine O-acetyltransferase | Acetyl-CoA + L-Serine ⇌ O-Acetyl-L-serine + CoA | cytosol | 2.3.1.30 | CL_bin_8_GM000661 | -
Cysteine synthase  Thiosulfate | O-Acetyl-L-serine + Reduced thioredoxin + Thiosulfate → Acetate + L-Cysteine + H+ + Sulfite + Oxidized thioredoxin | cytosol | 2.5.1.47, 2.5.1.49, 4.2.99.8 | CL_bin_8_GM000662 | -

Genes: CL_bin_8_GM000052, CL_bin_8_GM000662, CL_bin_8_GM001019, CL_bin_8_GM001077, CL_bin_8_GM000519, CL_bin_8_GM000394, CL_bin_8_GM000258, CL_bin_8_GM000515, CL_bin_8_GM000836, CL_bin_8_GM000661

Subsystem: Cysteine Metabolism